# Cardiolipin Biosynthesis CL(18:1(11Z)/20:4(5Z,8Z,11Z,14Z)/18:2(9Z,12Z)/20:4(5Z,8Z,11Z,14Z)) (SMP0070628, PW071644)

Organism: Mus musculus
Category: Metabolic

## Description
Cardiolipin (CL) is an important component of the inner mitochondrial membrane where it constitutes about 20% of the total lipid composition. It is essential for the optimal function of numerous enzymes that are involved in mitochondrial energy metabolism (Wikipedia). Cardiolipin biosynthesis occurs mainly in the mitochondria, but there also exists an alternative synthesis route for CDP-diacylglycerol that takes place in the endoplasmic reticulum. This second route may supplement this pathway. All membrane-localized enzymes are coloured dark green in the image. First, dihydroxyacetone phosphate (or glycerone phosphate) from glycolysis is used by the cytosolic enzyme glycerol-3-phosphate dehydrogenase [NAD(+)] to synthesize sn-glycerol 3-phosphate. Second, the mitochondrial outer membrane enzyme glycerol-3-phosphate acyltransferase esterifies an acyl-group to the sn-1 position of sn-glycerol 3-phosphate to form 1-acyl-sn-glycerol 3-phosphate (lysophosphatidic acid or LPA). Third, the enzyme 1-acyl-sn-glycerol-3-phosphate acyltransferase converts LPA into phosphatidic acid (PA or 1,2-diacyl-sn-glycerol 3-phosphate) by esterifying an acyl-group to the sn-2 position of the glycerol backbone. PA is then transferred to the inner mitochondrial membrane to continue cardiolipin synthesis. Fourth, magnesium-dependent phosphatidate cytidylyltransferase catalyzes the conversion of PA into CDP-diacylglycerol. Fifth, CDP-diacylglycerol--glycerol-3-phosphate 3-phosphatidyltransferase synthesizes phosphatidylglycerophosphate (PGP). Sixth, phosphatidylglycerophosphatase and protein-tyrosine phosphatase dephosphorylates PGP to form phosphatidylglycerol (PG). Last, cardiolipin synthase catalyzes the synthesis of cardiolipin by transferring a phosphatidyl group from a second CDP-diacylglycerol to PG. It requires a divalent metal cation cofactor.

## Reactions
1. NADH + Dihydroxyacetone phosphate + Hydrogen Ion => NAD + Glycerol 3-phosphate; catalyst: Glycerol-3-phosphate dehydrogenase [NAD(+)], cytoplasmic (Gpd1)
2. Glycerol 3-phosphate + cis-Vaccenoyl-CoA => Coenzyme A + LPA(18:1(11Z)/0:0); catalyst: Glycerol-3-phosphate acyltransferase 1, mitochondrial (Gpam)
3. Arachidonyl-CoA + LPA(18:1(11Z)/0:0) => Coenzyme A + PA(18:1(11Z)/20:4(5Z,8Z,11Z,14Z)); catalyst: 1-acyl-sn-glycerol-3-phosphate acyltransferase epsilon (Agpat5)
4. Transport: PA(18:1(11Z)/20:4(5Z,8Z,11Z,14Z)) [Mitochondrial Outer Membrane] => PA(18:1(11Z)/20:4(5Z,8Z,11Z,14Z)) [Mitochondrial Inner Membrane]
5. Cytidine triphosphate + PA(18:1(11Z)/20:4(5Z,8Z,11Z,14Z)) => CDP-DG(18:1(11Z)/20:4(5Z,8Z,11Z,14Z)) + Pyrophosphate; catalyst: Phosphatidate cytidylyltransferase 2 (Cds2); EC 2.7.7.41
6. CDP-DG(18:1(11Z)/20:4(5Z,8Z,11Z,14Z)) + Glycerol 3-phosphate => Cytidine monophosphate + PGP(18:1(11Z)/20:4(5Z,8Z,11Z,14Z)); catalyst: CDP-diacylglycerol--glycerol-3-phosphate 3-phosphatidyltransferase, mitochondrial (Pgs1); EC 2.7.8.5
7. Water + PGP(18:1(11Z)/20:4(5Z,8Z,11Z,14Z)) => PG(18:1(11Z)/20:4(5Z,8Z,11Z,14Z)) + Phosphate; catalyst: Phosphatidylglycerophosphatase and protein-tyrosine phosphatase 1 (Ptpmt1)
8. PG(18:1(11Z)/20:4(5Z,8Z,11Z,14Z)) + CDP-DG(18:2(9Z,12Z)/20:4(5Z,8Z,11Z,14Z)) => Cytidine monophosphate + CL(18:1(11Z)/20:4(5Z,8Z,11Z,14Z)/18:2(9Z,12Z)/20:4(5Z,8Z,11Z,14Z)); catalyst: Cardiolipin synthase (CMP-forming) (Crls1)

## Linked pathways
Glycolysis via Dihydroxyacetone phosphate

## Proteins
Glycerol-3-phosphate acyltransferase 1, mitochondrial (Gpam, Q61586); Phosphatidylglycerophosphatase and protein-tyrosine phosphatase 1 (Ptpmt1, Q66GT5); CDP-diacylglycerol--glycerol-3-phosphate 3-phosphatidyltransferase, mitochondrial (Pgs1, Q8BHF7); Phosphatidate cytidylyltransferase 2 (Cds2, Q99L43); 1-acyl-sn-glycerol-3-phosphate acyltransferase epsilon (Agpat5, Q9D1E8); Cardiolipin synthase (CMP-forming) (Crls1, Q80ZM8); Glycerol-3-phosphate dehydrogenase [NAD(+)], cytoplasmic (Gpd1, P13707)

## Metabolites
Arachidonyl-CoA; CDP-DG(18:1(11Z)/20:4(5Z,8Z,11Z,14Z)); CDP-DG(18:2(9Z,12Z)/20:4(5Z,8Z,11Z,14Z)); CL(18:1(11Z)/20:4(5Z,8Z,11Z,14Z)/18:2(9Z,12Z)/20:4(5Z,8Z,11Z,14Z)); Coenzyme A; Cytidine monophosphate; Cytidine triphosphate; Dihydroxyacetone phosphate; Glycerol 3-phosphate; Hydrogen Ion; LPA(18:1(11Z)/0:0); NAD; NADH; PA(18:1(11Z)/20:4(5Z,8Z,11Z,14Z)); PG(18:1(11Z)/20:4(5Z,8Z,11Z,14Z)); PGP(18:1(11Z)/20:4(5Z,8Z,11Z,14Z)); Phosphate; Pyrophosphate; Water; cis-Vaccenoyl-CoA